Cardiolipin Biosynthesis CL(18:2(9Z,12Z)/20:5(5Z,8Z,11Z,14Z,17Z)/18:1(9Z)/22:5(7Z,10Z,13Z,16Z,19Z)) (SMP0658418)

Organism: Rattus norvegicus
Category: Metabolite Pathway / Metabolic

Description
Cardiolipin (CL) is an important component of the inner mitochondrial membrane where it constitutes about 20% of the total lipid composition. It is essential for the optimal function of numerous enzymes that are involved in mitochondrial energy metabolism (Wikipedia). Cardiolipin biosynthesis occurs mainly in the mitochondria, but there also exists an alternative synthesis route for CDP-diacylglycerol that takes place in the endoplasmic reticulum. This second route may supplement this pathway. All membrane-localized enzymes are coloured dark green in the image. First, dihydroxyacetone phosphate (or glycerone phosphate) from glycolysis is used by the cytosolic enzyme glycerol-3-phosphate dehydrogenase [NAD(+)] to synthesize sn-glycerol 3-phosphate. Second, the mitochondrial outer membrane enzyme glycerol-3-phosphate acyltransferase esterifies an acyl-group to the sn-1 position of sn-glycerol 3-phosphate to form 1-acyl-sn-glycerol 3-phosphate (lysophosphatidic acid or LPA). Third, the enzyme 1-acyl-sn-glycerol-3-phosphate acyltransferase converts LPA into phosphatidic acid (PA or 1,2-diacyl-sn-glycerol 3-phosphate) by esterifying an acyl-group to the sn-2 position of the glycerol backbone. PA is then transferred to the inner mitochondrial membrane to continue cardiolipin synthesis. Fourth, magnesium-dependent phosphatidate cytidylyltransferase catalyzes the conversion of PA into CDP-diacylglycerol. Fifth, CDP-diacylglycerol--glycerol-3-phosphate 3-phosphatidyltransferase synthesizes phosphatidylglycerophosphate (PGP). Sixth, phosphatidylglycerophosphatase and protein-tyrosine phosphatase dephosphorylates PGP to form phosphatidylglycerol (PG). Last, cardiolipin synthase catalyzes the synthesis of cardiolipin by transferring a phosphatidyl group from a second CDP-diacylglycerol to PG. It requires a divalent metal cation cofactor.

References
PMID 15057822, PMID 22673903, PMID 15489334, PMID 15632090